Sulfur cycle - Rhodococcus sp. JVH1
KEGG pathway rhoj01320
Organism: Rhodococcus sp. JVH1 (Prokaryotes > Bacteria > Actinomycetota > Rhodococcus)
Genes are placed on KEGG's reference pathway by orthology. The organism may not use every step.
Only part of this genome's gene assignments is listed here.
Class: Pathway map

Sulfur is one of the six most common chemical elements CHNOPS that constitute living organisms. This map shows a biogeochemical cycle of sulfur compounds and how different microorganisms are responsible for chemical transformations under different environments including atmospheric, hydrospheric and lithospheric environments. Details of chemical reactions and responsible enzymes are shown in map00920 for Sulfur metabolism. Here chemical transformations are represented by KEGG modules, including sulfur reduction from elemental sulfur to hydrogen sulfide by sulfur-reducing bacteria and archaea, sulfide oxidation from hydrogen sulfide to elemental sulfur by sulfur-oxidizing phototrophs, sulfur oxidataion from thiosulfate to sulfate by sulfur-oxidizing chemotrophs, dissimilatory sulfate reduction by sulfate-reducing bacteria and archaea, and assimilatory sulfate reduction by both prokaryotes and eukaryotes excluding animals.

Assimilatory sulfate reduction, sulfate => H2S (module M00176, complete in this genome)
1. Sulfate => Adenylyl sulfate. ATP + Sulfate <=> Diphosphate + Adenylyl sulfate (R00529, EC 2.7.7.4). Catalysed by bifunctional enzyme CysN/CysC: cysC (JVH1_29760), cysC (JVH1_31025); sulfate adenylyltransferase subunit 1: JVH1_31085; sulfate adenylyltransferase subunit 2: cysD (JVH1_29755), cysD (JVH1_31030), cysD (JVH1_31090).
2. Adenylyl sulfate => 3'-Phosphoadenylyl sulfate. ATP + Adenylyl sulfate <=> ADP + 3'-Phosphoadenylyl sulfate (R00509, EC 2.7.1.25). Catalysed by bifunctional enzyme CysN/CysC: cysC.
3. 3'-Phosphoadenylyl sulfate => Sulfite. Thioredoxin + 3'-Phosphoadenylyl sulfate <=> Thioredoxin disulfide + Sulfite + Adenosine 3',5'-bisphosphate (R02021, EC 1.8.4.8). Catalysed by phosphoadenosine phosphosulfate reductase: JVH1_31095.
4. Sulfite => Hydrogen sulfide. Hydrogen sulfide + 6 Oxidized ferredoxin + 3 H2O <=> Sulfite + 6 Reduced ferredoxin + 6 H+ (R00859, EC 1.8.7.1). Catalysed by sulfite reductase (ferredoxin): JVH1_35815.

Further reactions
- Hydrogen sulfide => L-Cysteine. O-Acetyl-L-serine + Hydrogen sulfide <=> L-Cysteine + Acetate (R00897, EC 2.5.1.47). Catalysed by cysteine synthase: JVH1_27150.

Modules complete in this genome
- Assimilatory sulfate reduction, sulfate => H2S (M00176)
